Pathway: Cysteine and methionine metabolism - Streptomyces sp. S8
KEGG pathway strx00270
Organism: Streptomyces sp. S8 (Prokaryotes > Bacteria > Actinomycetota > Streptomyces)
The steps and any description are KEGG's general ones. This genome's genes are matched to them by orthology.
Only part of this genome's gene assignments is listed here.
Class: Metabolism > Amino acid metabolism

Reactions:
  S-Methyl-5-thio-D-ribose 1-phosphate <=> S-Methyl-5-thio-D-ribulose 1-phosphate (R04420, EC 5.3.1.23). Catalysed by methylthioribose-1-phosphate isomerase: A6E92_20135.
  4-Phospho-L-aspartate => L-Aspartate 4-semialdehyde. L-Aspartate 4-semialdehyde + Orthophosphate + NADP+ <=> 4-Phospho-L-aspartate + NADPH + H+ (R02291, EC 1.2.1.11). Catalysed by aspartate-semialdehyde dehydrogenase: A6E92_17250, A6E92_21750.
  L-Homoserine => O-Phospho-L-homoserine. ATP + L-Homoserine <=> ADP + O-Phospho-L-homoserine (R01771, EC 2.7.1.39). Catalysed by homoserine kinase: A6E92_08765.
  3-Sulfino-L-alanine <=> L-Alanine + Sulfur dioxide (R00863, EC 4.1.1.12). Catalysed by aspartate 4-decarboxylase: A6E92_21055.
  3-Phosphonooxypyruvate <=> 3-Phospho-D-glycerate. 3-Phospho-D-glycerate + NAD+ <=> 3-Phosphonooxypyruvate + NADH + H+ (R01513, EC 1.1.1.95). Catalysed by D-3-phosphoglycerate dehydrogenase / 2-oxoglutarate reductase: A6E92_07830.
